Tryptophan metabolism in Limosilactobacillus reuteri
Subsystem of Lactobacillus reuteri strain KLR2002 (Tjmoutinho/Lactobacillus), a genome-scale metabolic model of Limosilactobacillus reuteri. It holds 3 reactions and 2 genes.
The model file names no subsystems; reactions are grouped by the subsystem or pathway that their identifiers have in BiGG, VMH, KEGG or MetaCyc, so a group may be only a fragment of its pathway.

- H2O + NADP + 5-(2'-Formylethyl)-4,6-dihydroxypicolinate <=> NADPH + 2 H+ + 5-(2'-Carboxyethyl)-4,6-dihydroxypicolinate in the cytosol. rxn03366 (EC 1.2.1.-), encoded by 1598_._296_._peg_._1694.
- H2O + NAD + 5-(2'-Formylethyl)-4,6-dihydroxypicolinate <=> NADH + 2 H+ + 5-(2'-Carboxyethyl)-4,6-dihydroxypicolinate in the cytosol. rxn03365 (EC 1.2.1.-), encoded by 1598_._296_._peg_._1694.
- H2O + Indole-3-acetamide => NH3 + Indoleacetate in the cytosol. Indole-3-acetamide amidohydrolase (EC 3.5.1.4), encoded by 1598_._296_._peg_._284.